Others in Acinetobacter calcoaceticus DSM 30006 CIP 81 8
Subsystem of AGORA2 Acinetobacter calcoaceticus DSM 30006 CIP 81 8, a genome-scale metabolic model of Acinetobacter calcoaceticus DSM 30006 CIP 81 8, version 2.01. It holds 4 reactions and 8 genes.

- Malonate + H+ -> Acetate + CO2 in the cytosol. Malonate decarboxylase (EC 4.1.1.89), encoded by unknown gene and F936_RS11960 and unknown gene and F936_RS11950 and F936_RS11940 and F936_RS11945 and unknown gene. MetaNetX MNXR8903.
- NADP+ + Protein dithiol <-> H+ + NADPH + Protein disulfide in the cytosol. NADPH protein-disulfide oxidoreductase, encoded by F936_RS01765. MetaNetX MNXR7442.
- Ubiquinone-8 + Tricarballylate -> cis-Aconitate + Ubiquinol-8 in the cytosol. Tricarballylate oxidase, encoded by F936_RS15915 and F936_RS15910. MetaNetX MNXR80843.
- H2O + Peptide-L-methionine + Oxidized thioredoxin <-> Peptide-L-methionine (R)-S-oxide + Reduced thioredoxin in the cytosol. Peptide-methionine thioredoxin-disulfide S-oxidoreductase, encoded by F936_RS11735. MetaNetX MNXR85179.